Nucleotide metabolism - Pectobacterium atrosepticum JG10-08
KEGG pathway patr01232
Organism: Pectobacterium atrosepticum JG10-08 (Prokaryotes > Bacteria > Enterobacteria > Pectobacterium)
Projected from a reference pathway through KEGG orthologs, so not all of it need apply to this organism.
Class: Pathway map

Deoxyribonucleotide biosynthesis, ADP/GDP/CDP/UDP => dATP/dGTP/dCTP/dUTP (module M00053, complete in this genome)
(1) ADP => dADP. dADP + Thioredoxin disulfide + H2O <=> Thioredoxin + ADP (R02017, EC 1.17.4.1). Catalysed by ribonucleoside-diphosphate reductase alpha chain: EV46_06030, EV46_16570; ribonucleoside-diphosphate reductase beta chain: EV46_06025, EV46_16575.
(2) dADP <=> dATP. ATP + dADP <=> ADP + dATP (R01137, EC 2.7.4.6). Catalysed by nucleoside-diphosphate kinase: EV46_15980.
(3) New starting compound: GDP => dGDP. dGDP + Thioredoxin disulfide + H2O <=> GDP + Thioredoxin (R02019, EC 1.17.4.1). Catalysed by ribonucleoside-diphosphate reductase alpha chain: EV46_06030, EV46_16570; ribonucleoside-diphosphate reductase beta chain: EV46_06025, EV46_16575.
(4) dGDP <=> dGTP. ATP + dGDP <=> ADP + dGTP (R01857, EC 2.7.4.6). Catalysed by nucleoside-diphosphate kinase: EV46_15980.
(5) New starting compound: CDP => dCDP. dCDP + Thioredoxin disulfide + H2O <=> Thioredoxin + CDP (R02024, EC 1.17.4.1). Catalysed by ribonucleoside-diphosphate reductase alpha chain: EV46_06030, EV46_16570; ribonucleoside-diphosphate reductase beta chain: EV46_06025, EV46_16575.
(6) dCDP <=> dCTP. ATP + dCDP <=> ADP + dCTP (R02326, EC 2.7.4.6). Catalysed by nucleoside-diphosphate kinase: EV46_15980.
(7) New starting compound: UDP <=> dUDP. dUDP + Thioredoxin disulfide + H2O <=> Thioredoxin + UDP (R02018, EC 1.17.4.1). Catalysed by ribonucleoside-diphosphate reductase alpha chain: EV46_06030, EV46_16570; ribonucleoside-diphosphate reductase beta chain: EV46_06025, EV46_16575.
(8) dUDP <=> dUTP. ATP + dUDP <=> ADP + dUTP (R02331, EC 2.7.4.6). Catalysed by nucleoside-diphosphate kinase: EV46_15980.

Pyrimidine deoxyribonucleotide biosynthesis, UDP => dTTP (module M00938, complete in this genome)
(1) UDP <=> dUDP. Reaction R02018 (EV46_06030, EV46_16570, EV46_06025, EV46_16575), as in step 7 of module M00053.
(2) dUDP <=> dUTP. Reaction R02331 (EV46_15980), as in step 8 of module M00053.
(3) dUTP => dUMP. dUTP + H2O <=> dUMP + Diphosphate (R02100, EC 3.6.1.23). Catalysed by dUTP diphosphatase: EV46_00760.
(4) dUMP => dTMP. dUMP + 5,10-Methylenetetrahydrofolate <=> Dihydrofolate + dTMP (R02101, EC 2.1.1.45). Catalysed by thymidylate synthase: EV46_05045.
(5) dTMP => dTDP. ATP + dTMP <=> ADP + dTDP (R02094, EC 2.7.4.9). Catalysed by dTMP kinase: EV46_08635.
(6) dTDP <=> dTTP. ATP + dTDP <=> ADP + dTTP (R02093, EC 2.7.4.6). Catalysed by nucleoside-diphosphate kinase: EV46_15980.

Guanine ribonucleotide biosynthesis, IMP => GDP,GTP (module M00050, complete in this genome)
(1) IMP => Xanthosine 5'-phosphate. IMP + NAD+ + H2O <=> Xanthosine 5'-phosphate + NADH + H+ (R01130, EC 1.1.1.205). Catalysed by IMP dehydrogenase: EV46_15905.
(2) Xanthosine 5'-phosphate => GMP. ATP + Xanthosine 5'-phosphate + Ammonia <=> AMP + Diphosphate + GMP (R01230, EC 6.3.5.2). Catalysed by GMP synthase (glutamine-hydrolysing): EV46_14855, guaA (EV46_15900). Alternatively: ATP + Xanthosine 5'-phosphate + L-Glutamine + H2O <=> AMP + Diphosphate + GMP + L-Glutamate (R01231, EC 6.3.5.2). Catalysed by GMP synthase (glutamine-hydrolysing): EV46_14855, guaA.
(3) GMP <=> GDP. ATP + GMP <=> ADP + GDP (R00332, EC 2.7.4.8). Catalysed by guanylate kinase: EV46_00215.
(4) GDP <=> GTP. ATP + GDP <=> ADP + GTP (R00330, EC 2.7.4.6). Catalysed by nucleoside-diphosphate kinase: EV46_15980.

Pyrimidine ribonucleotide biosynthesis, UMP => UDP/UTP,CDP/CTP (module M00052, complete in this genome)
(1) UMP <=> UDP. ATP + UMP <=> ADP + UDP (R00158, EC 2.7.4.22). Catalysed by uridylate kinase: EV46_05285.
(2) UDP <=> UTP. ATP + UDP <=> ADP + UTP (R00156, EC 2.7.4.6). Catalysed by nucleoside-diphosphate kinase: EV46_15980.
(3) UTP => CTP. ATP + UTP + Ammonia <=> ADP + Orthophosphate + CTP (R00571, EC 6.3.4.2). Catalysed by CTP synthase: pyrG (EV46_17700). Alternatively: ATP + UTP + L-Glutamine + H2O <=> ADP + Orthophosphate + CTP + L-Glutamate (R00573, EC 6.3.4.2). Catalysed by CTP synthase: pyrG.
(4) CTP <=> CDP. ATP + CDP <=> ADP + CTP (R00570, EC 2.7.4.6). Catalysed by nucleoside-diphosphate kinase: EV46_15980.

Adenine ribonucleotide biosynthesis, IMP => ADP,ATP (module M00049, complete in this genome)
(1) IMP => N6-(1,2-Dicarboxyethyl)-AMP. GTP + IMP + L-Aspartate <=> GDP + Orthophosphate + N6-(1,2-Dicarboxyethyl)-AMP (R01135, EC 6.3.4.4). Catalysed by adenylosuccinate synthase: EV46_19275.
(2) N6-(1,2-Dicarboxyethyl)-AMP => AMP. N6-(1,2-Dicarboxyethyl)-AMP <=> Fumarate + AMP (R01083, EC 4.3.2.2). Catalysed by adenylosuccinate lyase: EV46_11775, EV46_20915.
(3) AMP <=> ADP. ATP + AMP <=> 2 ADP (R00127, EC 2.7.4.3). Catalysed by adenylate kinase: adk (EV46_05940).
(4) ADP <=> ATP. ATP + NDP <=> ADP + Nucleoside triphosphate (R00331, EC 2.7.4.6). Catalysed by nucleoside-diphosphate kinase: EV46_15980.

Adenine ribonucleotide degradation, AMP => Urate (module M00958, partly present)
(1) AMP => IMP. Reaction R00181. No gene is listed for this step.
(2) IMP => Inosine. IMP + H2O <=> Inosine + Orthophosphate (R01126, EC 3.1.3.5, 3.1.3.-). Catalysed by 5'-nucleotidase / UDP-sugar diphosphatase: ushA (EV46_05955); GMP/IMP 5'-nucleotidase: EV46_20415.
(3) From the substrate of step 1: AMP => Adenosine. AMP + H2O <=> Adenosine + Orthophosphate (R00183, EC 3.1.3.5). Catalysed by 5'-nucleotidase / UDP-sugar diphosphatase: ushA.
(4) Adenosine => Inosine. Adenosine + H2O <=> Inosine + Ammonia (R01560, EC 3.5.4.4). Catalysed by adenosine deaminase: EV46_10885; purine-nucleoside/S-methyl-5'-thioadenosine phosphorylase / adenosine deaminase: EV46_16650.
(5) Inosine <=> Hypoxanthine. Inosine + Orthophosphate <=> Hypoxanthine + alpha-D-Ribose 1-phosphate (R01863, EC 2.4.2.1). Catalysed by purine-nucleoside phosphorylase: deoD (EV46_03150); purine-nucleoside/S-methyl-5'-thioadenosine phosphorylase / adenosine deaminase: EV46_16650; purine/pyrimidine-nucleoside phosphorylase: EV46_05565.
(6) Hypoxanthine => Xanthine. Reaction R01768 or R01769. No gene is listed for this step.
(7) Xanthine => Urate. Reaction R02103 or R02107. No gene is listed for this step.

Guanine ribonucleotide degradation, GMP => Urate (module M00959, partly present)
(1) GMP => Guanosine. GMP + H2O <=> Guanosine + Orthophosphate (R01227, EC 3.1.3.5, 3.1.3.-). Catalysed by 5'-nucleotidase / UDP-sugar diphosphatase: ushA; GMP/IMP 5'-nucleotidase: EV46_20415.
(2) Guanosine <=> Guanine. Guanosine + Orthophosphate <=> Guanine + alpha-D-Ribose 1-phosphate (R02147, EC 2.4.2.1). Catalysed by purine-nucleoside phosphorylase: deoD; purine-nucleoside/S-methyl-5'-thioadenosine phosphorylase / adenosine deaminase: EV46_16650; purine/pyrimidine-nucleoside phosphorylase: EV46_05565.
(3) Guanine => Xanthine. Reaction R01676. No gene is listed for this step.
(4) Xanthine => Urate. Reaction R02103 or R02107. No gene is listed for this step.

Further reactions
AMP => Adenine. AMP + H2O <=> Adenine + D-Ribose 5-phosphate (R00182, EC 3.2.2.4). Catalysed by AMP nucleosidase: EV46_07825; pyrimidine/purine-5'-nucleotide nucleosidase: EV46_05210.
Adenine <=> AMP. AMP + Diphosphate <=> Adenine + 5-Phospho-alpha-D-ribose 1-diphosphate (R00190, EC 2.4.2.7). Catalysed by adenine phosphoribosyltransferase: EV46_05915.
Hypoxanthine => IMP. IMP + Diphosphate <=> Hypoxanthine + 5-Phospho-alpha-D-ribose 1-diphosphate (R01132, EC 2.4.2.8). Catalysed by hypoxanthine phosphoribosyltransferase: EV46_16525.
GMP => IMP. IMP + Ammonia + NADP+ <=> GMP + NADPH + H+ (R01134, EC 1.7.1.7). Catalysed by GMP reductase: EV46_18635.
dGTP => Deoxyguanosine. dGTP + H2O <=> Deoxyguanosine + Triphosphate (R01856, EC 3.1.5.1). Catalysed by dGTPase: EV46_16400.
dGMP => Deoxyguanosine. dGMP + H2O <=> Deoxyguanosine + Orthophosphate (R01968, EC 3.1.3.5, 3.1.3.89). Catalysed by 5'-deoxynucleotidase: EV46_14990; 5'-nucleotidase / UDP-sugar diphosphatase: ushA.
Deoxyguanosine <=> Guanine. Deoxyguanosine + Orthophosphate <=> Guanine + 2-Deoxy-D-ribose 1-phosphate (R01969, EC 2.4.2.1). Catalysed by purine-nucleoside phosphorylase: deoD.
Guanine => GMP. GMP + Diphosphate <=> Guanine + 5-Phospho-alpha-D-ribose 1-diphosphate (R01229, EC 2.4.2.22, 2.4.2.8). Catalysed by hypoxanthine phosphoribosyltransferase: EV46_16525; xanthine phosphoribosyltransferase: EV46_17155.
dGMP <=> dGDP. ATP + dGMP <=> ADP + dGDP (R02090, EC 2.7.4.8). Catalysed by guanylate kinase: EV46_00215.
CMP => Cytosine. CMP + H2O <=> Cytosine + D-Ribose 5-phosphate (R00510, EC 3.2.2.10). Catalysed by pyrimidine/purine-5'-nucleotide nucleosidase: EV46_05210.
Uracil => UMP. UMP + Diphosphate <=> Uracil + 5-Phospho-alpha-D-ribose 1-diphosphate (R00966, EC 2.4.2.9). Catalysed by uracil phosphoribosyltransferase: upp (EV46_06310).
UMP => Uridine. UMP + H2O <=> Uridine + Orthophosphate (R00963, EC 3.1.3.5). Catalysed by 5'-nucleotidase / UDP-sugar diphosphatase: ushA.
Uridine => UMP. ATP + Uridine <=> ADP + UMP (R00964, EC 2.7.1.48). Catalysed by uridine kinase: EV46_07145.
UMP => Uracil. UMP + H2O <=> Uracil + D-Ribose 5-phosphate (R12955, EC 3.2.2.10). Catalysed by pyrimidine/purine-5'-nucleotide nucleosidase: EV46_05210.
Uridine => UMP. GTP + Uridine <=> GDP + UMP (R00968, EC 2.7.1.48). Catalysed by uridine kinase: EV46_07145.
Uridine <=> Uracil. Uridine + Orthophosphate <=> Uracil + alpha-D-Ribose 1-phosphate (R01876, EC 2.4.2.2, 2.4.2.3). Catalysed by uridine phosphorylase: EV46_00965; purine/pyrimidine-nucleoside phosphorylase: EV46_05565.
CMP => Cytidine. CMP + H2O <=> Cytidine + Orthophosphate (R00511, EC 3.1.3.5). Catalysed by 5'-nucleotidase / UDP-sugar diphosphatase: ushA.
Cytidine => CMP. ATP + Cytidine <=> ADP + CMP (R00513, EC 2.7.1.48). Catalysed by uridine kinase: EV46_07145.
CMP <=> CDP. ATP + CMP <=> ADP + CDP (R00512, EC 2.7.4.25). Catalysed by CMP/dCMP kinase: EV46_12530.
Cytidine => CMP. GTP + Cytidine <=> GDP + CMP (R00517, EC 2.7.1.48). Catalysed by uridine kinase: EV46_07145.
Cytidine => Uridine. Cytidine + H2O <=> Uridine + Ammonia (R01878, EC 3.5.4.5). Catalysed by cytidine deaminase: EV46_13860.
Cytidine <=> Cytosine. Cytidine + Orthophosphate <=> Cytosine + alpha-D-Ribose 1-phosphate (R02296, EC 2.4.2.2). Catalysed by purine/pyrimidine-nucleoside phosphorylase: EV46_05565.
dUMP => dUDP. ATP + dUMP <=> ADP + dUDP (R02098, EC 2.7.4.9). Catalysed by dTMP kinase: EV46_08635.
dUMP => Deoxyuridine. dUMP + H2O <=> Deoxyuridine + Orthophosphate (R02102, EC 3.1.3.5, 3.1.3.89). Catalysed by 5'-deoxynucleotidase: EV46_14990; 5'-nucleotidase / UDP-sugar diphosphatase: ushA.
Deoxyuridine => dUMP. ATP + Deoxyuridine <=> ADP + dUMP (R02099, EC 2.7.1.21). Catalysed by thymidine kinase: EV46_11190.
dCMP => Deoxycytidine. dCMP + H2O <=> Deoxycytidine + Orthophosphate (R01664, EC 3.1.3.5, 3.1.3.89). Catalysed by 5'-deoxynucleotidase: EV46_14990; 5'-nucleotidase / UDP-sugar diphosphatase: ushA.
dCMP <=> dCDP. ATP + dCMP <=> ADP + dCDP (R01665, EC 2.7.4.25). Catalysed by CMP/dCMP kinase: EV46_12530.
Deoxycytidine => Deoxyuridine. Deoxycytidine + H2O <=> Deoxyuridine + Ammonia (R02485, EC 3.5.4.5). Catalysed by cytidine deaminase: EV46_13860.
dCTP => dUTP. dCTP + H2O <=> dUTP + Ammonia (R02325, EC 3.5.4.13). Catalysed by dCTP deaminase: EV46_07150.
dTMP => Thymidine. dTMP + H2O <=> Thymidine + Orthophosphate (R01569, EC 3.1.3.5, 3.1.3.89). Catalysed by 5'-deoxynucleotidase: EV46_14990; 5'-nucleotidase / UDP-sugar diphosphatase: ushA.
Thymidine => dTMP. ATP + Thymidine <=> ADP + dTMP (R01567, EC 2.7.1.21). Catalysed by thymidine kinase: EV46_11190.
dTMP => Thymine. dTMP + H2O <=> Thymine + 2-Deoxy-D-ribose 1-phosphate (R12956, EC 3.2.2.10). Catalysed by pyrimidine/purine-5'-nucleotide nucleosidase: EV46_05210.
Thymidine <=> Thymine. Thymidine + Orthophosphate <=> Thymine + 2-Deoxy-D-ribose 1-phosphate (R01570, EC 2.4.2.2, 2.4.2.4). Catalysed by thymidine phosphorylase: EV46_03140; purine/pyrimidine-nucleoside phosphorylase: EV46_05565.
dTTP => dTMP. dTTP + H2O <=> dTMP + Diphosphate (R11323, EC 3.6.1.9, 3.6.1.-). Catalysed by nucleoside triphosphate diphosphatase: mazG (EV46_17705); nucleoside triphosphate pyrophosphatase: EV46_01485.
Adenosine <=> Adenine. Adenosine + Orthophosphate <=> Adenine + alpha-D-Ribose 1-phosphate (R01561, EC 2.4.2.1). Catalysed by purine-nucleoside phosphorylase: deoD; purine-nucleoside/S-methyl-5'-thioadenosine phosphorylase / adenosine deaminase: EV46_16650; purine/pyrimidine-nucleoside phosphorylase: EV46_05565.
Xanthine => Xanthosine 5'-phosphate. Xanthosine 5'-phosphate + Diphosphate <=> Xanthine + 5-Phospho-alpha-D-ribose 1-diphosphate (R02142, EC 2.4.2.22, 2.4.2.8). Catalysed by hypoxanthine phosphoribosyltransferase: EV46_16525; xanthine phosphoribosyltransferase: EV46_17155.
Xanthosine 5'-phosphate => Xanthosine. Xanthosine 5'-phosphate + H2O <=> Xanthosine + Orthophosphate (R02719, EC 3.1.3.5). Catalysed by 5'-nucleotidase / UDP-sugar diphosphatase: ushA.
Xanthosine <=> Xanthine. Xanthosine + Orthophosphate <=> Xanthine + alpha-D-Ribose 1-phosphate (R02297, EC 2.4.2.1). Catalysed by purine-nucleoside phosphorylase: deoD; purine/pyrimidine-nucleoside phosphorylase: EV46_05565.
ATP => AMP. ATP + H2O <=> AMP + Diphosphate (R00087, EC 3.6.1.9). Catalysed by nucleoside triphosphate diphosphatase: mazG.
ATP => dATP. ATP + Formate <=> dATP + CO2 + H2O (R11634, EC 1.1.98.6). Catalysed by ribonucleoside-triphosphate reductase (formate): EV46_02000.
GTP => GMP. GTP + H2O <=> GMP + Diphosphate (R00426, EC 3.6.1.9). Catalysed by nucleoside triphosphate diphosphatase: mazG.
GTP => dGTP. GTP + Formate <=> dGTP + CO2 + H2O (R11633, EC 1.1.98.6). Catalysed by ribonucleoside-triphosphate reductase (formate): EV46_02000.
UTP => UMP. UTP + H2O <=> UMP + Diphosphate (R00662, EC 3.6.1.9, 3.6.1.-). Catalysed by nucleoside triphosphate diphosphatase: mazG; nucleoside triphosphate pyrophosphatase: EV46_01485; UTP pyrophosphatase: EV46_18225.
UTP => dUTP. UTP + Formate <=> dUTP + CO2 + H2O (R11635, EC 1.1.98.6). Catalysed by ribonucleoside-triphosphate reductase (formate): EV46_02000.
CTP => CMP. CTP + H2O <=> CMP + Diphosphate (R00515, EC 3.6.1.9, 3.6.1.-). Catalysed by nucleoside triphosphate diphosphatase: mazG; nucleoside triphosphate pyrophosphatase: EV46_01485.
CTP => dCTP. CTP + Formate <=> dCTP + CO2 + H2O (R11636, EC 1.1.98.6). Catalysed by ribonucleoside-triphosphate reductase (formate): EV46_02000.
XTP => Xanthosine 5'-phosphate. XTP + H2O <=> Xanthosine 5'-phosphate + Diphosphate (R02720, EC 3.6.1.66). Catalysed by XTP/dITP diphosphohydrolase: EV46_18025.
dIDP <=> dITP. ATP + dIDP <=> ADP + dITP (R03530, EC 2.7.4.6). Catalysed by nucleoside-diphosphate kinase: EV46_15980.
dITP => 2'-Deoxyinosine 5'-phosphate. dITP + H2O <=> 2'-Deoxyinosine 5'-phosphate + Diphosphate (R03531, EC 3.6.1.66). Catalysed by XTP/dITP diphosphohydrolase: EV46_18025.
2'-Deoxyinosine 5'-phosphate => Deoxyinosine. 2'-Deoxyinosine 5'-phosphate + H2O <=> Deoxyinosine + Orthophosphate (R12958, EC 3.1.3.5, 3.1.3.89). Catalysed by 5'-deoxynucleotidase: EV46_14990; 5'-nucleotidase / UDP-sugar diphosphatase: ushA.
Deoxyinosine <=> Hypoxanthine. Deoxyinosine + Orthophosphate <=> Hypoxanthine + 2-Deoxy-D-ribose 1-phosphate (R02748, EC 2.4.2.1). Catalysed by purine-nucleoside phosphorylase: deoD.
XTP => XDP. XTP + H2O <=> XDP + Orthophosphate (R12589, EC 3.6.1.73). Catalysed by inosine/xanthosine triphosphatase: yjjX (EV46_19115).
ITP => IDP. ITP + H2O <=> IDP + Orthophosphate (R00719, EC 3.6.1.73). Catalysed by inosine/xanthosine triphosphatase: yjjX.
IDP <=> ITP. ATP + IDP <=> ADP + ITP (R00722, EC 2.7.4.6). Catalysed by nucleoside-diphosphate kinase: EV46_15980.
dAMP <=> dADP. ATP + dAMP <=> ADP + dADP (R01547, EC 2.7.4.3). Catalysed by adenylate kinase: adk.
dAMP => Deoxyadenosine. dAMP + H2O <=> Deoxyadenosine + Orthophosphate (R02088, EC 3.1.3.5, 3.1.3.89). Catalysed by 5'-deoxynucleotidase: EV46_14990; 5'-nucleotidase / UDP-sugar diphosphatase: ushA.
Deoxyadenosine => Deoxyinosine. Deoxyadenosine + H2O <=> Deoxyinosine + Ammonia (R02556, EC 3.5.4.4). Catalysed by adenosine deaminase: EV46_10885.
Deoxyadenosine <=> Adenine. Deoxyadenosine + Orthophosphate <=> Adenine + 2-Deoxy-D-ribose 1-phosphate (R02557, EC 2.4.2.1). Catalysed by purine-nucleoside phosphorylase: deoD.

Modules complete in this genome
Adenine ribonucleotide biosynthesis, IMP => ADP,ATP (M00049)
Guanine ribonucleotide biosynthesis, IMP => GDP,GTP (M00050)
Pyrimidine ribonucleotide biosynthesis, UMP => UDP/UTP,CDP/CTP (M00052)
Deoxyribonucleotide biosynthesis, ADP/GDP/CDP/UDP => dATP/dGTP/dCTP/dUTP (M00053)
Pyrimidine deoxyribonucleotide biosynthesis, UDP => dTTP (M00938)
